# Cardiolipin Biosynthesis CL(13:0/a-13:0/i-18:0/i-21:0) (SMP0270789)

Organism: Mus musculus
Category: Metabolite Pathway / Metabolic

## Reactions among these elements
1. Dihydroxyacetone phosphate + NADH => Glycerol 3-phosphate + NAD; enzyme: Glycerol-3-phosphate dehydrogenase [NAD(+)], cytoplasmic (Gpd1)

## Proteins
Glycerol-3-phosphate dehydrogenase [NAD(+)], cytoplasmic (Gpd1, P13707); Glycerol-3-phosphate dehydrogenase [NAD(+)], cytoplasmic (Gpd1, Q5DTS5); 1-Acyl-sn-glycerol-3-phosphate acyltransferase epsilon (Agpat5, Q9D1E8); 1-acyl-sn-glycerol-3-phosphate acyltransferase epsilon (Agpat5, Q8CGN6); Phosphatidate cytidylyltransferase 2 (Cds2, Q99L43); Phosphatidate cytidylyltransferase 2 (Cds2, Q6NSU1); CDP-diacylglycerol--glycerol-3-phosphate 3-phosphatidyltransferase, mitochondrial (Pgs1, Q8BHF7); CDP-diacylglycerol--glycerol-3-phosphate 3-phosphatidyltransferase, mitochondrial (Pgs1, Q8R4R7); Phosphatidylglycerophosphatase and protein-tyrosine phosphatase 1 (Ptpmt1, Q66GT5); Phosphatidylglycerophosphatase and protein-tyrosine phosphatase 1 (Ptpmt1, Q9D622); Glycerol-3-phosphate acyltransferase; Cardiolipin synthase

## Genes in the diagram
Gpam, Crls1

## Metabolites
Anteisotridecanoyl-CoA; CDP-DG(i-18:0/i-21:0); Coenzyme A; Cytidine monophosphate; Cytidine triphosphate; Dihydroxyacetone phosphate; Glycerol 3-phosphate; Hydrogen Ion; NAD; NADH; PG(16:0/16:0); Phosphate; Pyrophosphate; Tridecanoyl-CoA; Water

## Description
Cardiolipin (CL) is an important component of the inner mitochondrial membrane where it constitutes about 20% of the total lipid composition. It is essential for the optimal function of numerous enzymes that are involved in mitochondrial energy metabolism (Wikipedia). Cardiolipin biosynthesis occurs mainly in the mitochondria, but there also exists an alternative synthesis route for CDP-diacylglycerol that takes place in the endoplasmic reticulum. This second route may supplement this pathway. All membrane-localized enzymes are coloured dark green in the image. First, dihydroxyacetone phosphate (or glycerone phosphate) from glycolysis is used by the cytosolic enzyme glycerol-3-phosphate dehydrogenase [NAD(+)] to synthesize sn-glycerol 3-phosphate. Second, the mitochondrial outer membrane enzyme glycerol-3-phosphate acyltransferase esterifies an acyl-group to the sn-1 position of sn-glycerol 3-phosphate to form 1-acyl-sn-glycerol 3-phosphate (lysophosphatidic acid or LPA). Third, the enzyme 1-acyl-sn-glycerol-3-phosphate acyltransferase converts LPA into phosphatidic acid (PA or 1,2-diacyl-sn-glycerol 3-phosphate) by esterifying an acyl-group to the sn-2 position of the glycerol backbone. PA is then transferred to the inner mitochondrial membrane to continue cardiolipin synthesis. Fourth, magnesium-dependent phosphatidate cytidylyltransferase catalyzes the conversion of PA into CDP-diacylglycerol. Fifth, CDP-diacylglycerol--glycerol-3-phosphate 3-phosphatidyltransferase synthesizes phosphatidylglycerophosphate (PGP). Sixth, phosphatidylglycerophosphatase and protein-tyrosine phosphatase dephosphorylates PGP to form phosphatidylglycerol (PG). Last, cardiolipin synthase catalyzes the synthesis of cardiolipin by transferring a phosphatidyl group from a second CDP-diacylglycerol to PG. It requires a divalent metal cation cofactor.

## References
PMID 3027100, PMID 3755721, PMID 3015943, PMID 1721057, PMID 16682971, PMID 16141072